lupulone and humulone biosynthesis in Nostoc punctiforme
Subsystem of Nostoc-punctiforme (paromita98/RECONSTRUCTION-OF-GENOME-SCALE-METABOLIC-MODEL), a genome-scale metabolic model of Nostoc punctiforme. It holds 3 reactions and 1 gene.

- ATP + CoA + Acetate → PPi + H+ + AMP + Acetyl-CoA in the cytosol. Acetate:CoA ligase (AMP-forming) (EC 6.2.1.1), encoded by NC_010628_1_7747440_7745488.
- ATP + Acetate → PPi + Acetyl adenylate in the cytosol. ATP:acetate adenylyltransferase (EC 6.2.1.1), encoded by NC_010628_1_7747440_7745488.
- CoA + Acetyl adenylate → H+ + AMP + Acetyl-CoA in the cytosol. acetyl adenylate:CoA acetyltransferase (EC 6.2.1.1), encoded by NC_010628_1_7747440_7745488.